palmitoleate biosynthesis II (plants and bacteria) in an organism or community that the file does not name
Subsystem of Rectum.out.p_ctg.gfa.seq.fa.len.linear.fa.bin.1271 (ParkinsonLab/ChickenGIT_modeling), a genome-scale metabolic model of an organism or community that the file does not name. It holds 6 reactions and 1 gene.

1. Dodecanoyl-[acyl-carrier-protein] hydrolase, EC 3.1.2.21
   H2O + Dodecanoyl-ACP => H+ + ACP + ddca  (cytosol)
   Genes: sequence_1_1069563_1067371

2. fatty-acyl-ACP hydrolase, EC 3.1.2.14
   H2O + Decanoyl-ACP => H+ + ACP + Decanoate  (cytosol)

3. fatty-acyl-ACP hydrolase, EC 3.1.2.14
   H2O + Myristoyl-ACP => H+ + ACP + Myristic acid  (cytosol)

4. fatty-acyl-ACP hydrolase, EC 3.1.2.14
   H2O + Octanoyl-ACP => H+ + ACP + octanoate  (cytosol)

5. fatty-acyl-ACP hydrolase, EC 3.1.2.14
   H2O + Octadecanoyl-ACP => H+ + ACP + ocdca  (cytosol)

6. RXN-9548, EC 3.1.2.14
   H2O + Stearoyl-[acyl-carrier protein] => H+ + ACP + ocdca  (cytosol)